outputD (diCenzo-GC/Tn-Core): Purine metabolism
Organism: an organism or community that the file does not name
40 reactions and 27 genes.
The model file names no subsystems; reactions are grouped by the subsystem or pathway that their identifiers have in BiGG, VMH, KEGG or MetaCyc, so a group may be only a fragment of its pathway.

- H+ + ATP + Sulfate ⇌ PPi + APS in the cytosol. ATP:sulfate adenylyltransferase (EC 2.7.7.4), encoded by (smc00091) or (smc00090).
- H2O + IMP ⇌ FAICAR in the cytosol. IMP 1,2-hydrolase (decyclizing) (EC 2.1.2.3, 3.5.4.10), encoded by smc04088 and smc04088.
- 10-Formyltetrahydrofolate + AICAR ⇌ Tetrahydrofolate + FAICAR in the cytosol. 10-Formyltetrahydrofolate:5'-phosphoribosyl-5-amino-4- (EC 2.1.2.3), encoded by smc04088 and smc04088.
- 10-Formyltetrahydrofolate + GAR ⇌ H+ + Tetrahydrofolate + N-Formyl-GAR in the cytosol. 10-Formyltetrahydrofolate:5'-phosphoribosylglycinamide (EC 2.1.2.2), encoded by smc00614.
- ATP + H2O + L-Glutamine + N-Formyl-GAR → H+ + ADP + Phosphate + L-Glutamate + 5'-Phosphoribosylformylglycinamidine in the cytosol. 5'-Phosphoribosylformylglycinamide:L-glutamine amido-ligase (EC 6.3.5.3), encoded by smc00494 and smc00488 and smc00493.
- ATP + 5'-Phosphoribosylformylglycinamidine ⇌ H+ + ADP + Phosphate + AIR in the cytosol. 2-(Formamido)-N1-(5-phosphoribosyl)acetamidine cyclo-ligase (EC 6.3.3.1), encoded by smc00615.
- ATP + dAMP ⇌ ADP + dADP in the cytosol. ATP:AMP phosphotransferase (EC 2.7.4.11, 2.7.4.3), encoded by smc01288.
- ATP + dADP ⇌ ADP + dATP in the cytosol. ATP:nucleoside-diphosphate phosphatransferase (EC 2.7.4.6), encoded by smc00595.
- H2O + dAMP ⇌ H+ + Phosphate + Deoxyadenosine in the cytosol. 2'-Deoxyadenosine 5'-monophosphate phosphohydrolase (EC 3.1.3.5), encoded by smc04018.
- ATP + 5'-Phosphoribosyl-4-carboxy-5-aminoimidazole + L-Aspartate → 2 H+ + ADP + Phosphate + SAICAR in the cytosol. 1-(5-Phosphoribosyl)-5-amino-4-carboxyimidazole:L-aspartate ligase (EC 6.3.2.6), encoded by smc00495.
- SAICAR ⇌ Fumarate + AICAR in the cytosol. 1-(5'-Phosphoribosyl)-5-amino-4-(N-succinocarboxamide)-imidazole (EC 4.3.2.2), encoded by smc00508.
- Adenylosuccinate ⇌ Fumarate + AMP in the cytosol. N6-(1,2-Dicarboxyethyl)AMP AMP-lyase (EC 4.3.2.2), encoded by smc00508.
- ATP + IDP ⇌ ADP + ITP in the cytosol. ATP:nucleoside-diphosphate phosphatransferase (EC 2.7.4.6), encoded by smc00595.
- H2O + L-Glutamine + PRPP → PPi + L-Glutamate + 5-Phosphoribosylamine in the cytosol. 5-Phosphoribosylamine:pyrophosphate phosphoribosyltransferase (EC 2.4.2.14), encoded by smc00554.
- Glycine + ATP + 5-Phosphoribosylamine → H+ + ADP + Phosphate + GAR in the cytosol. 5-Phospho-D-ribosylamine:glycine ligase (ADP-forming) (EC 6.3.4.13), encoded by smc00993.
- H2O + NAD + IMP ⇌ H+ + NADH + XMP in the cytosol. IMP:NAD+ oxidoreductase (EC 1.1.1.205), encoded by smc00815.
- ATP + H2O + L-Glutamine + XMP → H+ + PPi + L-Glutamate + AMP + GMP in the cytosol. Xanthosine-5'-phosphate:L-glutamine amido-ligase (AMP-forming) (EC 6.3.5.2), encoded by smc00394.
- ATP + GMP ⇌ ADP + GDP in the cytosol. ATP:(d)GMP phosphotransferase (EC 2.7.4.8), encoded by smc00577 or smb21170.
- H2O + GMP → H+ + Phosphate + Guanosine in the cytosol. Guanosine 5'-monophosphate phosphohydrolase (EC 3.1.3.5), encoded by smc04018.
- H2O + Guanosine ⇌ Guanine + D-Ribose in the cytosol. Guanosine ribohydrolase (EC 3.2.2.1, 3.2.2.8), encoded by smb21277.
- H2O + Adenosine ⇌ Adenine + D-Ribose in the cytosol. Adenosine ribohydrolase (EC 3.2.2.1, 3.2.2.7, 3.2.2.8), encoded by smb21277.
- H2O + Inosine ⇌ D-Ribose + HYXN in the cytosol. Inosine ribohydrolase (EC 3.2.2.1, 3.2.2.2, 3.2.2.8), encoded by smb21277.
- H2O + Xanthosine ⇌ XAN + D-Ribose in the cytosol. Xanthosine ribohydrolase (EC 3.2.2.1, 3.2.2.8), encoded by smb21277.
- H2O + NAD + XAN → H+ + NADH + Urate in the cytosol. xanthine:NAD+ oxidoreductase (EC 1.1.1.204, 1.17.1.4), encoded by sma2351.
- H2O + NAD + HYXN ⇌ H+ + NADH + XAN in the cytosol. Xanthine:NAD+ oxidoreductase (EC 1.17.1.4), encoded by sma2351.
- XAN + PRPP → PPi + XMP in the cytosol. XMP:pyrophosphate phosphoribosyltransferase (EC 2.4.2.22, 2.4.2.8), encoded by smc00945.
- H2O + XMP → H+ + Phosphate + Xanthosine in the cytosol. Xanthosine 5'-phosphate phosphohydrolase (EC 3.1.3.5), encoded by smc04018.
- H+ + H2O + Adenine → NH3 + HYXN in the cytosol. Adenine aminohydrolase (EC 3.5.4.2), encoded by sma1715.
- Guanine + PRPP → PPi + GMP in the cytosol. GMP:pyrophosphate phosphoribosyltransferase (EC 2.4.2.22, 2.4.2.7, 2.4.2.8), encoded by smc00945.
- ATP + AMP ⇌ 2 ADP in the cytosol. ATP:AMP phosphotransferase (EC 2.7.4.3), encoded by smc01288.
- H+ + 5'-Phosphoribosyl-4-carboxy-5-aminoimidazole → CO2 + AIR in the cytosol. 1-(5-Phospho-D-ribosyl)-5-amino-4-imidazolecarboxylate carboxy-lyase (EC 4.1.1.21), encoded by smc04002 or smc04001.
- L-Aspartate + GTP + IMP → 2 H+ + Phosphate + GDP + Adenylosuccinate in the cytosol. IMP:L-aspartate ligase (GDP-forming) (EC 6.3.4.4), encoded by smc00643.
- H2O + dGMP → H+ + Phosphate + Deoxyguanosine in the cytosol. 2'-Deoxyguanosine 5'-monophosphate phosphohydrolase (EC 3.1.3.5), encoded by smc04018.
- ATP + dGMP ⇌ ADP + dGDP in the cytosol. ATP:(d)GMP phosphotransferase (EC 2.7.4.12, 2.7.4.8), encoded by smc00577 or smb21170.
- ATP + dGDP ⇌ ADP + dGTP in the cytosol. ATP:nucleoside-diphosphate phosphatransferase (EC 2.7.4.6), encoded by smc00595.
- H2O + AMP → H+ + Phosphate + Adenosine in the cytosol. Adenosine 5'-monophosphate phosphohydrolase (EC 3.1.3.5), encoded by smc04018.
- ATP + GDP ⇌ ADP + GTP in the cytosol. ATP:nucleoside-diphosphate phosphatransferase (EC 2.7.4.6), encoded by smc00595.
- H2O + IMP → H+ + Phosphate + Inosine in the cytosol. Inosine 5'-monophosphate phosphohydrolase (EC 3.1.3.5, 3.1.3.99), encoded by smc04018.
- ADP + trdrd → H2O + trdox + dADP in the cytosol. Ribonucleotide reductase: ADP (EC 1.17.4.1), encoded by smc01237.
- trdrd + GDP → H2O + trdox + dGDP in the cytosol. Ribonucleotide reductase: GDP (EC 1.17.4.1), encoded by smc01237.

Genes: smc00615, smc00091, smc00090, smc04088, smc00945, smc00595, smc01288, smc04018, smc00577, smb21170, smc00508, smc00495, sma2351, smc00494, smc00488, smc00493, smb21277, smc00394, smc00554, smc00815, sma1715, smc04002, smc04001, smc00643, smc00614, smc00993, smc01237